# Valine, leucine and isoleucine biosynthesis - Mycobacterium tuberculosis KZN 4207
KEGG pathway mtk00290
Organism: Mycobacterium tuberculosis KZN 4207 (Prokaryotes > Bacteria > Actinomycetota > Mycobacterium)
Derived from the reference map by orthology, which does not show that the pathway is active here.
Class: Metabolism > Amino acid metabolism

Valine/isoleucine biosynthesis, pyruvate => valine / 2-oxobutanoate => isoleucine (module M00019, complete in this genome):
Step 1: Pyruvate => (S)-2-Acetolactate. (S)-2-Acetolactate + CO2 <=> 2 Pyruvate (R00226, EC 2.2.1.6). Catalysed by acetolactate synthase I/II/III large subunit: TBSG_00973, TBSG_03540, TBSG_03576; acetolactate synthase I/III small subunit: TBSG_00974.
Step 2: (S)-2-Acetolactate <=> 3-Hydroxy-3-methyl-2-oxobutanoic acid (R05071, EC 1.1.1.86). Catalysed by ketol-acid reductoisomerase: TBSG_00975.
Step 3: 3-Hydroxy-3-methyl-2-oxobutanoic acid <=> (R)-2,3-Dihydroxy-3-methylbutanoate. (R)-2,3-Dihydroxy-3-methylbutanoate + NADP+ <=> 3-Hydroxy-3-methyl-2-oxobutanoic acid + NADPH + H+ (R04440, EC 1.1.1.86). Catalysed by ketol-acid reductoisomerase: TBSG_00975.
  Alternative to steps 2-3: (S)-2-Acetolactate => (R)-2,3-Dihydroxy-3-methylbutanoate. (R)-2,3-Dihydroxy-3-methylbutanoate + NADP+ <=> (S)-2-Acetolactate + NADPH + H+ (R04439, EC 1.1.1.86). Catalysed by ketol-acid reductoisomerase: TBSG_00975.
Step 4: (R)-2,3-Dihydroxy-3-methylbutanoate => 3-Methyl-2-oxobutanoic acid. (R)-2,3-Dihydroxy-3-methylbutanoate <=> 3-Methyl-2-oxobutanoic acid + H2O (R04441, EC 4.2.1.9). Catalysed by dihydroxy-acid dehydratase: TBSG_00192.
Step 5: 3-Methyl-2-oxobutanoic acid => L-Valine. L-Valine + 2-Oxoglutarate <=> 3-Methyl-2-oxobutanoic acid + L-Glutamate (R01214, EC 2.6.1.42). Catalysed by branched-chain amino acid aminotransferase: TBSG_01782.
Step 6: New starting compound: 2-Oxobutanoate => (S)-2-Aceto-2-hydroxybutanoate. Pyruvate + 2-Oxobutanoate <=> (S)-2-Aceto-2-hydroxybutanoate + CO2 (R08648, EC 2.2.1.6). Catalysed by acetolactate synthase I/II/III large subunit: TBSG_00973, TBSG_03540, TBSG_03576; acetolactate synthase I/III small subunit: TBSG_00974.
Step 7: (S)-2-Aceto-2-hydroxybutanoate <=> (R)-3-Hydroxy-3-methyl-2-oxopentanoate (R05069, EC 1.1.1.86). Catalysed by ketol-acid reductoisomerase: TBSG_00975.
Step 8: (R)-3-Hydroxy-3-methyl-2-oxopentanoate <=> (R)-2,3-Dihydroxy-3-methylpentanoate. (R)-2,3-Dihydroxy-3-methylpentanoate + NADP+ <=> (R)-3-Hydroxy-3-methyl-2-oxopentanoate + NADPH + H+ (R05068, EC 1.1.1.86). Catalysed by ketol-acid reductoisomerase: TBSG_00975.
Step 9: (R)-2,3-Dihydroxy-3-methylpentanoate => (S)-3-Methyl-2-oxopentanoic acid. (R)-2,3-Dihydroxy-3-methylpentanoate <=> (S)-3-Methyl-2-oxopentanoic acid + H2O (R05070, EC 4.2.1.9). Catalysed by dihydroxy-acid dehydratase: TBSG_00192.
Step 10: (S)-3-Methyl-2-oxopentanoic acid => L-Isoleucine. L-Isoleucine + 2-Oxoglutarate <=> (S)-3-Methyl-2-oxopentanoic acid + L-Glutamate (R02199, EC 2.6.1.42). Catalysed by branched-chain amino acid aminotransferase: TBSG_01782.

Leucine biosynthesis, 2-oxoisovalerate => 2-oxoisocaproate (module M00432, complete in this genome):
Step 1: 3-Methyl-2-oxobutanoic acid + Acetyl-CoA => alpha-Isopropylmalate. alpha-Isopropylmalate + CoA <=> Acetyl-CoA + 3-Methyl-2-oxobutanoic acid + H2O (R01213, EC 2.3.3.13). Catalysed by 2-isopropylmalate synthase: TBSG_03778.
Step 2: alpha-Isopropylmalate <=> (2R,3S)-3-Isopropylmalate. alpha-Isopropylmalate <=> 2-Isopropylmaleate + H2O (R03968, EC 4.2.1.33). Catalysed by 3-isopropylmalate/(R)-2-methylmalate dehydratase large subunit: TBSG_00988; 3-isopropylmalate/(R)-2-methylmalate dehydratase small subunit: TBSG_00989. Then: (2R,3S)-3-Isopropylmalate <=> 2-Isopropylmaleate + H2O (R04001, EC 4.2.1.33). Catalysed by 3-isopropylmalate/(R)-2-methylmalate dehydratase large subunit: TBSG_00988; 3-isopropylmalate/(R)-2-methylmalate dehydratase small subunit: TBSG_00989.
Step 3: (2R,3S)-3-Isopropylmalate => 4-Methyl-2-oxopentanoate. (2R,3S)-3-Isopropylmalate + NAD+ <=> (2S)-2-Isopropyl-3-oxosuccinate + NADH + H+ (R04426, EC 1.1.1.85). Catalysed by 3-isopropylmalate dehydrogenase: TBSG_00981. Then: 4-Methyl-2-oxopentanoate + CO2 <=> (2S)-2-Isopropyl-3-oxosuccinate (R01652). Non-enzymatic.

Isoleucine biosynthesis, pyruvate => 2-oxobutanoate (module M00535, partly present):
Step 1: Pyruvate => (R)-2-Methylmalate. Reaction R07399. No gene is listed for this step.
Step 2: (R)-2-Methylmalate => 2-Methylmaleate. (R)-2-Methylmalate <=> 2-Methylmaleate + H2O (R03896, EC 4.2.1.35). Catalysed by 3-isopropylmalate/(R)-2-methylmalate dehydratase large subunit: TBSG_00988; 3-isopropylmalate/(R)-2-methylmalate dehydratase small subunit: TBSG_00989.
Step 3: 2-Methylmaleate => D-erythro-3-Methylmalate. 2-Methylmaleate + H2O <=> D-erythro-3-Methylmalate (R03898, EC 4.2.1.35). Catalysed by 3-isopropylmalate/(R)-2-methylmalate dehydratase large subunit: TBSG_00988; 3-isopropylmalate/(R)-2-methylmalate dehydratase small subunit: TBSG_00989.
Step 4: D-erythro-3-Methylmalate => 2-Oxobutanoate. 2-Oxobutanoate + CO2 + NADH + H+ <=> D-erythro-3-Methylmalate + NAD+ (R00994, EC 1.1.1.85). Catalysed by 3-isopropylmalate dehydrogenase: TBSG_00981.

Further reactions:
  L-Threonine => 2-Oxobutanoate. L-Threonine <=> 2-Oxobutanoate + Ammonia (R00996, EC 4.3.1.19). Catalysed by threonine dehydratase: TBSG_02431.
  3-Methyl-2-oxobutanoic acid <=> L-Valine. L-Valine + Pyruvate <=> 3-Methyl-2-oxobutanoic acid + L-Alanine (R01215, EC 2.6.1.66). Catalysed by alanine-synthesizing transaminase: TBSG_00344.
  L-Leucine <=> 4-Methyl-2-oxopentanoate. L-Leucine + 2-Oxoglutarate <=> 4-Methyl-2-oxopentanoate + L-Glutamate (R01090, EC 2.6.1.42). Catalysed by branched-chain amino acid aminotransferase: TBSG_01782.

Modules complete in this genome:
  Valine/isoleucine biosynthesis, pyruvate => valine / 2-oxobutanoate => isoleucine (M00019)
  Isoleucine biosynthesis, threonine => 2-oxobutanoate => isoleucine (M00570)
  Leucine biosynthesis, 2-oxoisovalerate => 2-oxoisocaproate (M00432)
